Lactobacillus paracasei subsp. paracasei CNCM I-4270 (Tjmoutinho/Lactobacillus): Methane metabolism
Organism: Lacticaseibacillus paracasei subsp. paracasei
4 reactions and 6 genes.
The model file names no subsystems; reactions are grouped by the subsystem or pathway that their identifiers have in BiGG, VMH, KEGG or MetaCyc, so a group may be only a fragment of its pathway.

1. D-arabino-hex-3-ulose-6-phosphate isomerase (rxn03644_c), EC 5.3.1.27
   D-arabino-6-Phospho-hex-3-ulose <-> D-fructose-6-phosphate  (cytosol)
   Genes: 1256202_._3_._peg_._1062

2. ATP:D-fructose-6-phosphate 1-phosphotransferase (rxn00545_c), EC 2.7.1.11
   ATP + D-fructose-6-phosphate <-> ADP + H+ + D-fructose-1,6-bisphosphate  (cytosol)
   Genes: 1256202_._3_._peg_._2239 or 1256202_._3_._peg_._611

3. D-Fructose-1,6-bisphosphate 1-phosphohydrolase (rxn00549_c), EC 3.1.3.11
   H2O + D-fructose-1,6-bisphosphate -> Phosphate + D-fructose-6-phosphate  (cytosol)
   Genes: 1256202_._3_._peg_._134 or 1256202_._3_._peg_._610

4. D-fructose-1,6-bisphosphate D-glyceraldehyde-3-phosphate-lyase (glycerone-phosphate-forming) (rxn00786_c), EC 4.1.2.13
   D-fructose-1,6-bisphosphate <-> Glycerone-phosphate + Glyceraldehyde3-phosphate  (cytosol)
   Genes: 1256202_._3_._peg_._24

Genes: 1256202_._3_._peg_._2239, 1256202_._3_._peg_._611, 1256202_._3_._peg_._134, 1256202_._3_._peg_._610, 1256202_._3_._peg_._24, 1256202_._3_._peg_._1062